Pentose and glucuronate interconversions in Rhodotorula toruloides NP11
Subsystem of Rhodosporidium toruloides-GEM_v1.3.0 (SysBioChalmers/MESBcourse), a genome-scale metabolic model of Rhodotorula toruloides NP11. It holds 44 reactions and 17 genes.
The model file names no subsystems; reactions are grouped by the subsystem or pathway that their identifiers have in BiGG, VMH, KEGG or MetaCyc, so a group may be only a fragment of its pathway.

1. alcohol dehydrogenase (glycerol, NADP), EC 1.1.1.-, 1.1.1.21
   17.2995 prot_M7WPA0 + D-glyceraldehyde + H+ + NADPH => glycerol + NADP(+)  (cytoplasm)
   Genes: RHTO_00641
   Note: Included by getModelFromHomology

2. L-xylulose reductase (reversible), EC 1.1.1.10
   0.396653 prot_M7X791 + NADP(+) + xylitol => L-xylulose + H+ + NADPH  (cytoplasm)
   Genes: RHTO_00373
   Note: Manual curation

3. arabinitol 4-dehydrogenase (reversible), EC 1.1.1.12
   L-xylulose + 0.00930626 prot_M7XCQ6 + H+ + NADH => L-arabinitol + NAD  (cytoplasm)
   Genes: RHTO_01629
   Note: Manual curation

4. arabinitol 4-dehydrogenase, EC 1.1.1.12
   0.156877 prot_M7XCQ6 + L-arabinitol + NAD => L-xylulose + H+ + NADH  (cytoplasm)
   Genes: RHTO_01629
   Note: Manual curation

5. L-xylulose reductase, EC 1.1.1.10
   L-xylulose + 0.203412 prot_M7X791 + H+ + NADPH => NADP(+) + xylitol  (cytoplasm)
   Genes: RHTO_00373
   Note: Manual curation

6. xylitol dehydrogenase (D-xyulose-forming), EC 1.1.1.9
   0.00439233 prot_M7WT79 + NAD + xylitol => D-xylulose + H+ + NADH  (cytoplasm)
   Genes: RHTO_01970
   Note: Included by getModelFromHomology

7. xylulokinase, EC 2.7.1.17
   0.00368333 prot_M7X6R2 + ATP + D-xylulose => ADP + D-xylulose 5-phosphate + H+  (cytoplasm)
   Genes: RHTO_04556
   Note: Manual curation

8. ribulose 5-phosphate 3-epimerase (reversible), EC 5.1.3.1
   0.0054312 prot_M7XEA2 + D-xylulose 5-phosphate => D-ribulose 5-phosphate  (cytoplasm)
   Genes: RHTO_05984
   Note: Included by getModelFromHomology

9. ribulose 5-phosphate 3-epimerase, EC 5.1.3.1
   0.000994444 prot_M7XEA2 + D-ribulose 5-phosphate => D-xylulose 5-phosphate  (cytoplasm)
   Genes: RHTO_05984
   Note: Included by getModelFromHomology

10. alcohol dehydrogenase (glycerol, NADP), EC 1.1.1.-, 1.1.1.21
   18.2813 prot_M7X8C7 + D-glyceraldehyde + H+ + NADPH => glycerol + NADP(+)  (cytoplasm)
   Genes: RHTO_03963
   Note: Included by getModelFromHomology

11. alcohol dehydrogenase (glycerol, NADP), EC 1.1.1.-, 1.1.1.21
   18.0202 prot_M7X3P9 + D-glyceraldehyde + H+ + NADPH => glycerol + NADP(+)  (cytoplasm)
   Genes: RHTO_06555
   Note: Included by getModelFromHomology

12. aldehyde dehydrogenase (2-methylbutanol, NADP), EC 1.1.1.-, 1.1.1.2
   0.0602198 prot_M7WPA0 + 2-methylbutanal + H+ + NADPH => 2-methylbutanol + NADP(+)  (cytoplasm)
   Genes: RHTO_00641
   Note: Included by getModelFromHomology

13. aldehyde dehydrogenase (2-methylbutanol, NADP), EC 1.1.1.-, 1.1.1.2
   0.0692247 prot_M7WTN9 + 2-methylbutanal + H+ + NADPH => 2-methylbutanol + NADP(+)  (cytoplasm)
   Genes: RHTO_01922
   Note: Included by getModelFromHomology

14. aldehyde dehydrogenase (2-methylbutanol, NADP), EC 1.1.1.-, 1.1.1.2
   0.0712008 prot_M7XCG4 + 2-methylbutanal + H+ + NADPH => 2-methylbutanol + NADP(+)  (cytoplasm)
   Genes: RHTO_01930
   Note: Included by getModelFromHomology

15. aldehyde dehydrogenase (2-methylbutanol, NADP), EC 1.1.1.-, 1.1.1.2
   0.0636375 prot_M7X8C7 + 2-methylbutanal + H+ + NADPH => 2-methylbutanol + NADP(+)  (cytoplasm)
   Genes: RHTO_03963
   Note: Included by getModelFromHomology

16. aldehyde dehydrogenase (2-methylbutanol, NADP), EC 1.1.1.-, 1.1.1.2
   0.0627286 prot_M7X3P9 + 2-methylbutanal + H+ + NADPH => 2-methylbutanol + NADP(+)  (cytoplasm)
   Genes: RHTO_06555
   Note: Included by getModelFromHomology

17. aldehyde dehydrogenase (2-methylbutanol, NADP), EC 1.1.1.-, 1.1.1.2
   0.0681224 prot_M7X080 + 2-methylbutanal + H+ + NADPH => 2-methylbutanol + NADP(+)  (cytoplasm)
   Genes: RHTO_07249
   Note: Included by getModelFromHomology

18. aldehyde dehydrogenase (2-methylbutanol, NADP), EC 1.1.1.-, 1.1.1.2
   0.0686973 prot_M7XS16 + 2-methylbutanal + H+ + NADPH => 2-methylbutanol + NADP(+)  (cytoplasm)
   Genes: RHTO_07889
   Note: Included by getModelFromHomology

19. aldehyde dehydrogenase (2-phenylethanol, NADP), EC 1.1.1.2
   0.0692247 prot_M7WTN9 + H+ + NADPH + phenylacetaldehyde => 2-phenylethanol + NADP(+)  (cytoplasm)
   Genes: RHTO_01922
   Note: Included by getModelFromHomology

20. aldehyde dehydrogenase (2-phenylethanol, NADP), EC 1.1.1.2
   0.0712008 prot_M7XCG4 + H+ + NADPH + phenylacetaldehyde => 2-phenylethanol + NADP(+)  (cytoplasm)
   Genes: RHTO_01930
   Note: Included by getModelFromHomology

21. aldehyde dehydrogenase (2-phenylethanol, NADP), EC 1.1.1.2
   0.0681224 prot_M7X080 + H+ + NADPH + phenylacetaldehyde => 2-phenylethanol + NADP(+)  (cytoplasm)
   Genes: RHTO_07249
   Note: Included by getModelFromHomology

22. aldehyde dehydrogenase (2-phenylethanol, NADP), EC 1.1.1.2
   0.0686973 prot_M7XS16 + H+ + NADPH + phenylacetaldehyde => 2-phenylethanol + NADP(+)  (cytoplasm)
   Genes: RHTO_07889
   Note: Included by getModelFromHomology

23. aldehyde dehydrogenase (isoamyl alcohol, NADP), EC 1.1.1.2
   0.00114158 prot_M7WTN9 + 3-methylbutanal + H+ + NADPH => isoamylol + NADP(+)  (cytoplasm)
   Genes: RHTO_01922
   Note: Included by getModelFromHomology

24. aldehyde dehydrogenase (isoamyl alcohol, NADP), EC 1.1.1.2
   0.00117417 prot_M7XCG4 + 3-methylbutanal + H+ + NADPH => isoamylol + NADP(+)  (cytoplasm)
   Genes: RHTO_01930
   Note: Included by getModelFromHomology

25. aldehyde dehydrogenase (isoamyl alcohol, NADP), EC 1.1.1.2
   0.0011234 prot_M7X080 + 3-methylbutanal + H+ + NADPH => isoamylol + NADP(+)  (cytoplasm)
   Genes: RHTO_07249
   Note: Included by getModelFromHomology

26. aldehyde dehydrogenase (isoamyl alcohol, NADP), EC 1.1.1.2
   0.00113288 prot_M7XS16 + 3-methylbutanal + H+ + NADPH => isoamylol + NADP(+)  (cytoplasm)
   Genes: RHTO_07889
   Note: Included by getModelFromHomology

27. aldehyde dehydrogenase (isobutyl alcohol, NADP), EC 1.1.1.2
   0.0692247 prot_M7WTN9 + H+ + isobutyraldehyde + NADPH => isobutanol + NADP(+)  (cytoplasm)
   Genes: RHTO_01922
   Note: Included by getModelFromHomology

28. aldehyde dehydrogenase (isobutyl alcohol, NADP), EC 1.1.1.2
   0.0712008 prot_M7XCG4 + H+ + isobutyraldehyde + NADPH => isobutanol + NADP(+)  (cytoplasm)
   Genes: RHTO_01930
   Note: Included by getModelFromHomology

29. aldehyde dehydrogenase (isobutyl alcohol, NADP), EC 1.1.1.2
   0.0681224 prot_M7X080 + H+ + isobutyraldehyde + NADPH => isobutanol + NADP(+)  (cytoplasm)
   Genes: RHTO_07249
   Note: Included by getModelFromHomology

30. aldehyde dehydrogenase (isobutyl alcohol, NADP), EC 1.1.1.2
   0.0686973 prot_M7XS16 + H+ + isobutyraldehyde + NADPH => isobutanol + NADP(+)  (cytoplasm)
   Genes: RHTO_07889
   Note: Included by getModelFromHomology

31. arabinose reductase, EC 1.1.1.-, 1.1.1.21
   0.0357696 prot_M7WPA0 + H+ + L-arabinose + NADPH => L-arabinitol + NADP(+)  (cytoplasm)
   Genes: RHTO_00641
   Note: Manual curation

32. arabinose reductase, EC 1.1.1.-, 1.1.1.21
   0.0337563 prot_M7WCH0 + H+ + L-arabinose + NADPH => L-arabinitol + NADP(+)  (cytoplasm)
   Genes: RHTO_07387
   Note: Manual curation

33. D-sorbitol dehydrogenase (D-fructose producing), EC 1.1.1.14
   0.00930626 prot_M7XCQ6 + D-glucitol + NAD => D-fructose + H+ + NADH  (cytoplasm)
   Genes: RHTO_01629
   Note: Included by getModelFromHomology

34. D-sorbitol dehydrogenase (D-fructose producing), EC 1.1.1.14
   0.0207752 prot_M7WT79 + D-glucitol + NAD => D-fructose + H+ + NADH  (cytoplasm)
   Genes: RHTO_01970
   Note: Included by getModelFromHomology

35. endopolygalacturonase, EC 3.2.1.15
   0.0192709 prot_M7WRJ4 [cytoplasm] + H2O [extracellular] + pectin [extracellular] => D-galacturonate [extracellular]
   Genes: RHTO_03419
   Note: Included by getModelFromHomology

36. L-lactaldehyde:NADP+ 1-oxidoreductase, EC 1.1.1.-, 1.1.1.21, 1.1.1.265, 1.1.1.283
   0.0357696 prot_M7WPA0 + H+ + methylglyoxal + NADPH => (S)-lactaldehyde + NADP(+)  (cytoplasm)
   Genes: RHTO_00641
   Note: Included by getModelFromHomology

37. L-lactaldehyde:NADP+ 1-oxidoreductase, EC 1.1.1.-, 1.1.1.21, 1.1.1.265, 1.1.1.283
   0.0402245 prot_M7WJ06 + H+ + methylglyoxal + NADPH => (S)-lactaldehyde + NADP(+)  (cytoplasm)
   Genes: RHTO_03406
   Note: Included by getModelFromHomology

38. L-lactaldehyde:NADP+ 1-oxidoreductase, EC 1.1.1.-, 1.1.1.21, 1.1.1.265, 1.1.1.283
   0.0377997 prot_M7X8C7 + H+ + methylglyoxal + NADPH => (S)-lactaldehyde + NADP(+)  (cytoplasm)
   Genes: RHTO_03963
   Note: Included by getModelFromHomology

39. L-sorbitol dehydrogenase (L-sorbose-producing), EC 1.1.1.14
   0.0207752 prot_M7WT79 + L-glucitol + NAD => H+ + L-sorbose + NADH  (cytoplasm)
   Genes: RHTO_01970
   Note: Included by getModelFromHomology

40. xylose reductase, EC 1.1.1.-, 1.1.1.21
   5.91454 prot_M7X8C7 + D-xylose + H+ + NADPH => NADP(+) + xylitol  (cytoplasm)
   Genes: RHTO_03963
   Note: Included by getModelFromHomology

41. UTP-glucose-1-phosphate uridylyltransferase, EC 2.7.7.9
   0.17205 prot_M7WKC4 + D-glucose 1-phosphate + H+ + UTP => diphosphate + UDP-D-glucose  (cytoplasm)
   Genes: RHTO_06551
   Note: Included by getModelFromHomology

42. UTP-glucose-1-phosphate uridylyltransferase (reversible), EC 2.7.7.9
   2.53171 prot_M7WKC4 + diphosphate + UDP-D-glucose => D-glucose 1-phosphate + H+ + UTP  (cytoplasm)
   Genes: RHTO_06551
   Note: Included by getModelFromHomology

43. UDP-glucose:NAD+ 6-oxidoreductase, EC 1.1.1.22
   0.136333 prot_M7WX81 + H2O + 2 NAD + UDP-D-glucose => UDP-D-glucuronate + 3 H+ + 2 NADH  (cytoplasm)
   Genes: RHTO_00749
   Note: Included by getModelFromHomology

44. UDP-glucose:NAD+ 6-oxidoreductase (reversible), EC 1.1.1.22
   UDP-D-glucuronate + 0.136333 prot_M7WX81 + 3 H+ + 2 NADH => H2O + 2 NAD + UDP-D-glucose  (cytoplasm)
   Genes: RHTO_00749
   Note: Included by getModelFromHomology

Genes: RHTO_00641, RHTO_03963, RHTO_06555, RHTO_01922, RHTO_01930, RHTO_07249, RHTO_07889, RHTO_07387, RHTO_01629, RHTO_01970, RHTO_03419, RHTO_03406, RHTO_05984, RHTO_06551, RHTO_04556, RHTO_00373, RHTO_00749